SRR9205539.asm1 (Gibbons-Lab/2021_microbiome_course_data): Methionine Metabolism
Organism: an organism or community that the file does not name
23 reactions and 12 genes.
The model file names no subsystems; reactions are grouped by the subsystem or pathway that their identifiers have in BiGG, VMH, KEGG or MetaCyc, so a group may be only a fragment of its pathway.

- Acetyl-CoA + L-Homoserine => O Acetyl L homoserine + CoA in the cytosol. Homoserine O trans acetylase (EC 2.3.1.31), encoded by k141_69_125 or k141_69_126. Rhea 13701, 13702; KEGG R01776; MetaNetX MNXR100736.
- O Acetyl L homoserine + Methanethiol => Acetate + H+ + L-Methionine in the cytosol. O acetylhomoserine  thiol  lyase (EC 2.5.1.49), encoded by k141_69_125 or (k141_22_100 and k141_69_125). Rhea 10048, 10049; KEGG R00651; MetaNetX MNXR95634.
- Acetate + H+ + L-Homocysteine + Sulfite + Oxidized thioredoxin => O Acetyl L homoserine + Reduced thioredoxin + Thiosulfate in the cytosol. HCYSS2, encoded by k141_69_125.
- O Acetyl L homoserine + Hydrogen sulfide => Acetate + H+ + L-Homocysteine in the cytosol. O acetylhomoserine  thiol  lyase (EC 2.5.1.49), encoded by k141_69_125. Rhea 27822, 27823; KEGG R01287; MetaNetX MNXR95631.
- O Acetyl L homoserine + L-Cysteine <=> Acetate + L-Cystathionine + H+ in the cytosol. Metb1 (rev) (EC 2.5.1.48), encoded by k141_69_125. Rhea 30931, 30932; KEGG R03217; MetaNetX MNXR95637.
- L-Cystathionine + H2O => 2-Oxobutanoate + L-Cysteine + Ammonium in the cytosol. Cystathionine g lyase (EC 4.4.1.1), encoded by k141_69_125. Rhea 14005, 14006; KEGG R01001; MetaNetX MNXR97012.
- L-Cysteine + O-Succinyl-L-homoserine => L-Cystathionine + H+ + Succinate in the cytosol. O-succinylhomoserine lyase (L-cysteine) (EC 2.5.1.48), encoded by k141_69_125. Rhea 20397, 20398; KEGG R03260; MetaNetX MNXR104380.
- L-Cystathionine + H2O => L-Homocysteine + Ammonium + Pyruvate in the cytosol. Cystathionine b-lyase (EC 4.4.1.8), encoded by k141_51_24 or k141_69_125. Rhea 13965, 13966; KEGG R01286; MetaNetX MNXR96469.
- S-Adenosyl-L-homocysteine + H2O <=> Adenosine + L-Homocysteine in the cytosol. Adenosylhomocysteinase (EC 3.3.1.1), encoded by k141_73_53. Rhea 21708, 21709; KEGG R00192; MetaNetX MNXR95492.
- L-Homocysteine + L-Serine => L-Cystathionine + H2O in the cytosol. Cystathionine beta synthase (EC 4.2.1.22), encoded by k141_22_100. Rhea 10112, 10113; KEGG R01290; MetaNetX MNXR97019.
- S-Adenosyl-L-methionine + L-Homocysteine => S-Adenosyl-L-homocysteine + H+ + L-Methionine in the cytosol. Homocysteine S-methyltransferase (EC 2.1.1.10), encoded by k141_43_135 or k141_58_46. Rhea 21820, 21821; KEGG R00650; MetaNetX MNXR100577.
- S-Adenosyl-L-methionine + Cytosine <=> 5-Methylcytosine + S-Adenosyl-L-homocysteine + H+ in the cytosol. Cytosine 5 methyltransferase (EC 2.1.1.37), encoded by k141_69_96. MetaNetX MNXR97062.
- ATP + H2O + L-Methionine => S-Adenosyl-L-methionine + Phosphate + Diphosphate in the cytosol. Methionine adenosyltransferase (EC 2.5.1.6), encoded by k141_58_120. Rhea 21080, 21081; KEGG R00177; MetaNetX MNXR101407.
- H2O + L-Methionine => 2-Oxobutanoate + Methanethiol + Ammonium in the cytosol. Methionine g lyase (EC 4.4.1.11), encoded by k141_69_125. Rhea 23800, 23801; KEGG R00654; MetaNetX MNXR101474.
- Hydrogen peroxide + L-Methionine => H2O + L-Methionine Sulfoxide in the cytosol. Methionine oxidation (spontaneous), spontaneous (no gene). MetaNetX MNXR101479.
- L-Methionine Sulfoxide + Reduced thioredoxin => H2O + L-Methionine + Oxidized thioredoxin in the cytosol. L-methionine-S-oxide reductase (EC 1.8.4.13, 1.8.4.14), encoded by k141_51_17 or k141_69_36 or (k141_51_17 and k141_69_36). KEGG R02025; MetaNetX MNXR101484.
- Hydrogen peroxide + L-Methionine => H2O + L-methionine-R-sulfoxide in the cytosol. Methionine oxidation 2 (spontaneous), spontaneous (no gene). MetaNetX MNXR138590.
- L-methionine-R-sulfoxide + Reduced thioredoxin => H2O + L-Methionine + Oxidized thioredoxin in the cytosol. L-methionine-R-sulfoxide reductase (EC 1.8.4.14), encoded by k141_51_17 or k141_69_36 or (k141_51_17 and k141_69_36). KEGG R07608; MetaNetX MNXR138594.
- L-Homocysteine + 5 Methyltetrahydropteroyltri L glutamate C25H36N8O12 <=> Tetrahydropteroyltri L glutamate C24H34N8O12 + L-Methionine in the cytosol. MS_1, encoded by k141_51_58.
- 5-Methyltetrahydrofolate + L-Homocysteine => H+ + L-Methionine + 5,6,7,8-Tetrahydrofolate in the cytosol. Methionine synthase (EC 2.1.1.13), encoded by k141_58_46. Rhea 11172, 11173; KEGG R00946; MetaNetX MNXR101481.
- Hydrogen sulfide + O-Succinyl-L-homoserine <=> L-Homocysteine + Succinate + H+ in the cytosol. O succinylhomoserine lyase  H2S (EC 2.5.1.-, 2.5.1.48), encoded by k141_69_125. Rhea 27826, 27827; KEGG R01288; MetaNetX MNXR104382.
- Hydrogen sulfide + O-Succinyl-L-homoserine <=> H+ + L-Homocysteine + Succinate in the cytosol. O-succinylhomoserine lyase (H2S) (EC 2.5.1.-, 2.5.1.48), encoded by k141_69_125. Rhea 27826, 27827; KEGG R01288; MetaNetX MNXR104382.
- H2O + O-Succinyl-L-homoserine => 2-Oxobutanoate + H+ + Ammonium + Succinate in the cytosol. O succinylhomoserine lyase  elimination   reversible (EC 2.5.1.48, 4.2.99.9), encoded by k141_69_125. KEGG R00999; MetaNetX MNXR104384.

Genes: k141_73_53, k141_69_125, k141_22_100, k141_51_24, k141_69_96, k141_43_135, k141_58_46, k141_69_126, k141_58_120, k141_51_17, k141_69_36, k141_51_58